# Monobactam biosynthesis - Moritella sp. 24
KEGG pathway mori00261
Organism: Moritella sp. 24 (Prokaryotes > Bacteria > other Gammaproteobacteria > Alteromonadales)
Projected from a reference pathway through KEGG orthologs, so not all of it need apply to this organism.
Only part of this genome's gene assignments is listed here.
Class: Metabolism > Biosynthesis of other secondary metabolites

[Reactions]
* L-Aspartate => 4-Phospho-L-aspartate. ATP + L-Aspartate <=> ADP + 4-Phospho-L-aspartate (R00480, EC 2.7.2.4). Catalysed by bifunctional aspartokinase / homoserine dehydrogenase 1: thrA (HWV00_04220).
* Sulfate => Adenylyl sulfate. ATP + Sulfate <=> Diphosphate + Adenylyl sulfate (R00529, EC 2.7.7.4). Catalysed by sulfate adenylyltransferase subunit 2: cysD (HWV00_03360).
* (2S,4S)-4-Hydroxy-2,3,4,5-tetrahydrodipicolinate => 2,3,4,5-Tetrahydrodipicolinate. 2,3,4,5-Tetrahydrodipicolinate + NAD+ + H2O <=> (2S,4S)-4-Hydroxy-2,3,4,5-tetrahydrodipicolinate + NADH + H+ (R04198, EC 1.17.1.8). Catalysed by 4-hydroxy-tetrahydrodipicolinate reductase: dapB (HWV00_04085).
* (2S,4S)-4-Hydroxy-2,3,4,5-tetrahydrodipicolinate => 2,3,4,5-Tetrahydrodipicolinate. 2,3,4,5-Tetrahydrodipicolinate + NADP+ + H2O <=> (2S,4S)-4-Hydroxy-2,3,4,5-tetrahydrodipicolinate + NADPH + H+ (R04199, EC 1.17.1.8). Catalysed by 4-hydroxy-tetrahydrodipicolinate reductase: dapB.
